P1_C10 (Mvgnu/glyclact): Transport, Outer Membrane Porin (part 3 of 3)
Organism: an organism or community that the file does not name
283 reactions and 16 genes.
The model file names no subsystems; reactions are grouped by the subsystem or pathway that their identifiers have in BiGG, VMH, KEGG or MetaCyc, so a group may be only a fragment of its pathway.

189. L-methionine R-oxide diffusion (extracellular) (METSOX2tex)
   L-methionine-R-sulfoxide [extracellular space] <-> L-methionine-R-sulfoxide [periplasm]
   Genes: NLLLEJLF_00084 or NLLLEJLF_00548 or NLLLEJLF_00644 or NLLLEJLF_01137 or NLLLEJLF_01903 or NLLLEJLF_03043
   MetaNetX MNXR138593

190. L-methionine transport via diffusion (extracellular to periplasm) (METtex)
   L-Methionine [extracellular space] <-> L-Methionine [periplasm]
   Genes: NLLLEJLF_00084 or NLLLEJLF_00548 or NLLLEJLF_00644 or NLLLEJLF_01137 or NLLLEJLF_01903 or NLLLEJLF_03043
   MetaNetX MNXR101493

191. Magnesium (Mg+2) transport via diffusion (extracellular to periplasm) (MG2tex)
   Magnesium [extracellular space] <-> Magnesium [periplasm]
   Genes: NLLLEJLF_00084 or NLLLEJLF_00548 or NLLLEJLF_00644 or NLLLEJLF_01137 or NLLLEJLF_01903 or NLLLEJLF_02662 or NLLLEJLF_03043 or NLLLEJLF_04278
   Rhea 29827, 29828; MetaNetX MNXR101507

192. S-methyl-L-methionine transport via diffusion (extracellular to periplasm) (MMETtex)
   S-Methyl-L-methionine [extracellular space] <-> S-Methyl-L-methionine [periplasm]
   Genes: NLLLEJLF_00084 or NLLLEJLF_00548 or NLLLEJLF_00644 or NLLLEJLF_01137 or NLLLEJLF_01903 or NLLLEJLF_03043
   MetaNetX MNXR101659

193. Mannitol transport via diffusion (extracellular to periplasm) (MNLtex)
   D-Mannitol [extracellular space] <-> D-Mannitol [periplasm]
   Genes: NLLLEJLF_00084 or NLLLEJLF_00548 or NLLLEJLF_00644 or NLLLEJLF_01137 or NLLLEJLF_01903 or NLLLEJLF_03043
   MetaNetX MNXR101678

194. Manganese (Mn+2) transport via diffusion (extracellular to periplasm) (MNtex)
   Manganese [extracellular space] <-> Manganese [periplasm]
   Genes: NLLLEJLF_00084 or NLLLEJLF_00548 or NLLLEJLF_00644 or NLLLEJLF_01137 or NLLLEJLF_01903 or NLLLEJLF_02662 or NLLLEJLF_03043 or NLLLEJLF_04278
   Rhea 28699, 28700; MetaNetX MNXR101670

195. Molybdate transport via diffusion (extracellular to periplasm) (MOBDtex)
   Molybdate [extracellular space] <-> Molybdate [periplasm]
   Genes: NLLLEJLF_00084 or NLLLEJLF_00548 or NLLLEJLF_00644 or NLLLEJLF_01137 or NLLLEJLF_01903 or NLLLEJLF_02662 or NLLLEJLF_03043 or NLLLEJLF_04278
   Rhea 34907, 34908; MetaNetX MNXR101690

196. Methanesulfonate transport via diffusion (extracellular to periplasm) (MSO3tex)
   Methanesulfonate [extracellular space] <-> Methanesulfonate [periplasm]
   Genes: NLLLEJLF_00084 or NLLLEJLF_00548 or NLLLEJLF_00644 or NLLLEJLF_01137 or NLLLEJLF_01903 or NLLLEJLF_02662 or NLLLEJLF_03043 or NLLLEJLF_04278
   MetaNetX MNXR101742

197. Nitrious oxide transport via diffusion (extracellular to periplasm) (N2Otex)
   Nitrous oxide [extracellular space] <-> Nitrous oxide [periplasm]
   Genes: NLLLEJLF_00084 or NLLLEJLF_00548 or NLLLEJLF_00644 or NLLLEJLF_01137 or NLLLEJLF_01903 or NLLLEJLF_03043
   MetaNetX MNXR101797

198. Nicotinic acid transport via diffusion (extracellular to periplasm) (NACtex)
   Nicotinate [extracellular space] <-> Nicotinate [periplasm]
   Genes: NLLLEJLF_00084 or NLLLEJLF_00548 or NLLLEJLF_00644 or NLLLEJLF_01137 or NLLLEJLF_01903 or NLLLEJLF_03043
   MetaNetX MNXR101808

199. Sodium transport via diffusion (extracellular to periplasm) (NAtex)
   Sodium [extracellular space] <-> Sodium [periplasm]
   Genes: NLLLEJLF_00084 or NLLLEJLF_00548 or NLLLEJLF_00644 or NLLLEJLF_01137 or NLLLEJLF_01903 or NLLLEJLF_02662 or NLLLEJLF_03043 or NLLLEJLF_04278
   Rhea 34963, 34964; MetaNetX MNXR101804

200. Ammonia transport via diffusion (extracellular to periplasm) (NH4tex)
   Ammonium [extracellular space] <-> Ammonium [periplasm]
   Genes: NLLLEJLF_00084 or NLLLEJLF_00548 or NLLLEJLF_00644 or NLLLEJLF_01137 or NLLLEJLF_01903 or NLLLEJLF_02662 or NLLLEJLF_03043 or NLLLEJLF_04278 (can also be spontaneous)
   Rhea 28747, 28748; MetaNetX MNXR101950

201. Nickel transport via diffusion (extracellular to periplasm) (NI2tex)
   Nickel [extracellular space] <-> Nickel [periplasm]
   Genes: NLLLEJLF_00084 or NLLLEJLF_00548 or NLLLEJLF_00644 or NLLLEJLF_01137 or NLLLEJLF_01903 or NLLLEJLF_02662 or NLLLEJLF_03043 or NLLLEJLF_04278
   Rhea 29831, 29832; MetaNetX MNXR101958

202. NMN transport via diffusion (extracellular to periplasm) (NMNtex)
   NMN [extracellular space] <-> NMN [periplasm]
   Genes: NLLLEJLF_00084 or NLLLEJLF_00548 or NLLLEJLF_00644 or NLLLEJLF_01137 or NLLLEJLF_01903 or NLLLEJLF_03043
   Rhea 28482, 28483; MetaNetX MNXR101972

203. Nitrite transport via diffusion (extracellular to periplasm) (NO2tex)
   Nitrite [extracellular space] <-> Nitrite [periplasm]
   Genes: NLLLEJLF_00084 or NLLLEJLF_00548 or NLLLEJLF_00644 or NLLLEJLF_01137 or NLLLEJLF_01903 or NLLLEJLF_02662 or NLLLEJLF_03043 or NLLLEJLF_04278
   Rhea 28983, 28984; MetaNetX MNXR101912

204. Nitrate transport via diffusion (extracellular to periplasm) (NO3tex)
   Nitrate [extracellular space] <-> Nitrate [periplasm]
   Genes: NLLLEJLF_00084 or NLLLEJLF_00548 or NLLLEJLF_00644 or NLLLEJLF_01137 or NLLLEJLF_01903 or NLLLEJLF_02662 or NLLLEJLF_03043 or NLLLEJLF_04278
   Rhea 34923, 34924; MetaNetX MNXR101992

205. Nitric oxide transport via diffusion (extracellular to periplasm) (NOtex)
   Nitric oxide [extracellular space] <-> Nitric oxide [periplasm]
   Genes: NLLLEJLF_00084 or NLLLEJLF_00548 or NLLLEJLF_00644 or NLLLEJLF_01137 or NLLLEJLF_01903 or NLLLEJLF_03043
   MetaNetX MNXR101998

206. Superoxide anion transport via diffusion (extracellular to periplasm) (O2Stex)
   Superoxide anion [extracellular space] <-> Superoxide anion [periplasm]
   Genes: NLLLEJLF_00084 or NLLLEJLF_00548 or NLLLEJLF_00644 or NLLLEJLF_01137 or NLLLEJLF_01903 or NLLLEJLF_03043
   MetaNetX MNXR102089

207. Oxygen transport via diffusion (extracellular to periplasm) (O2tex)
   O2 [extracellular space] <-> O2 [periplasm]
   Genes: NLLLEJLF_00084 or NLLLEJLF_00548 or NLLLEJLF_00644 or NLLLEJLF_01137 or NLLLEJLF_01903 or NLLLEJLF_03043 (can also be spontaneous)
   MetaNetX MNXR102090

208. Oxaloacetate transport via diffusion extracellular to periplasm (OAAtex), EC 5.3.2.2
   Oxaloacetate [extracellular space] <-> Oxaloacetate [periplasm]
   Genes: NLLLEJLF_00084 or NLLLEJLF_00548 or NLLLEJLF_01903 or NLLLEJLF_03043
   MetaNetX MNXR102100

209. Octanoate transport via diffusion (extracellular to periplasm) (OCTAtex)
   Octanoate (n-C8:0) [extracellular space] <-> Octanoate (n-C8:0) [periplasm]
   Genes: NLLLEJLF_00084 or NLLLEJLF_00548 or NLLLEJLF_00644 or NLLLEJLF_01137 or NLLLEJLF_01903 or NLLLEJLF_03043
   Rhea 29759, 29760; MetaNetX MNXR99126

210. Ornithine transport via diffusion (extracellular to periplasm) (ORNtex)
   Ornithine [extracellular space] <-> Ornithine [periplasm]
   Genes: NLLLEJLF_00084 or NLLLEJLF_00548 or NLLLEJLF_00644 or NLLLEJLF_01137 or NLLLEJLF_01903 or NLLLEJLF_03043
   MetaNetX MNXR102223

211. Orotate transport via diffusion (extracellular to periplasm) (OROTtex)
   Orotate [extracellular space] <-> Orotate [periplasm]
   Genes: NLLLEJLF_00084 or NLLLEJLF_00548 or NLLLEJLF_00644 or NLLLEJLF_01137 or NLLLEJLF_01903 or NLLLEJLF_03043
   MetaNetX MNXR102230

212. Phenethylacetaldehyde transport via diffusion (extracellular to periplasm) (PACALDtex)
   Phenylacetaldehyde [extracellular space] <-> Phenylacetaldehyde [periplasm]
   Genes: NLLLEJLF_00084 or NLLLEJLF_00548 or NLLLEJLF_00644 or NLLLEJLF_01137 or NLLLEJLF_01903 or NLLLEJLF_03043
   MetaNetX MNXR102312

213. Phenethylamine transport via diffusion (extracellular to periplasm) (PEAMNtex)
   Phenethylamine [extracellular space] <-> Phenethylamine [periplasm]
   Genes: NLLLEJLF_00084 or NLLLEJLF_00548 or NLLLEJLF_00644 or NLLLEJLF_01137 or NLLLEJLF_01903 or NLLLEJLF_03043
   Rhea 29743, 29744; MetaNetX MNXR102462

214. Phosphoenolpyruvate transport via diffusion extracellular to periplasm (PEPtex)
   Phosphoenolpyruvate [extracellular space] <-> Phosphoenolpyruvate [periplasm]
   Genes: NLLLEJLF_00084 or NLLLEJLF_00548 or NLLLEJLF_01903 or NLLLEJLF_03043
   MetaNetX MNXR102494

215. L-phenylalanine transport via diffusion (extracellular to periplasm) (PHEtex)
   L-Phenylalanine [extracellular space] <-> L-Phenylalanine [periplasm]
   Genes: NLLLEJLF_00084 or NLLLEJLF_00548 or NLLLEJLF_00644 or NLLLEJLF_01137 or NLLLEJLF_01903 or NLLLEJLF_03043
   Rhea 27950, 27951; MetaNetX MNXR102637

216. Phosphate transport via diffusion (extracellular to periplasm) (PItex)
   Phosphate [extracellular space] <-> Phosphate [periplasm]
   Genes: NLLLEJLF_00084 or NLLLEJLF_00548 or NLLLEJLF_00644 or NLLLEJLF_01137 or NLLLEJLF_01903 or NLLLEJLF_02662 or NLLLEJLF_03043 or NLLLEJLF_04278
   Rhea 32823, 32824; MetaNetX MNXR102871

217. Pantothenate transport via diffusion (extracellular to periplasm) (PNTOtex)
   (R)-Pantothenate [extracellular space] <-> (R)-Pantothenate [periplasm]
   Genes: NLLLEJLF_00084 or NLLLEJLF_00548 or NLLLEJLF_00644 or NLLLEJLF_01137 or NLLLEJLF_01903 or NLLLEJLF_03043
   Rhea 34975, 34976; MetaNetX MNXR103051

218. Propanal transport via diffusion (extracellular to periplasm) (PPALtex)
   Propanal [extracellular space] <-> Propanal [periplasm]
   Genes: NLLLEJLF_00084 or NLLLEJLF_00548 or NLLLEJLF_00644 or NLLLEJLF_01137 or NLLLEJLF_01903 or NLLLEJLF_03043
   MetaNetX MNXR103071

219. Propionate transport via diffusion (PPAtex)
   Propionate (n-C3:0) [extracellular space] <-> Propionate (n-C3:0) [periplasm]
   Genes: NLLLEJLF_00084 or NLLLEJLF_00548 or NLLLEJLF_00644 or NLLLEJLF_01137 or NLLLEJLF_01903 or NLLLEJLF_02662 or NLLLEJLF_03043 or NLLLEJLF_04278
   MetaNetX MNXR103094

220. 3-phenylpropionate transport via diffusion (extracellular to periplasm) (PPPNtex)
   Phenylpropanoate [extracellular space] <-> Phenylpropanoate [periplasm]
   Genes: NLLLEJLF_00084 or NLLLEJLF_00548 or NLLLEJLF_00644 or NLLLEJLF_01137 or NLLLEJLF_01903 or NLLLEJLF_03043
   Rhea 29747, 29748; MetaNetX MNXR103136

221. Phosphonate transport via diffusion (extracellular to periplasm) (PPTtex)
   Phosphonate [extracellular space] <-> Phosphonate [periplasm]
   Genes: NLLLEJLF_00084 or NLLLEJLF_00548 or NLLLEJLF_00644 or NLLLEJLF_01137 or NLLLEJLF_01903 or NLLLEJLF_03043
   MetaNetX MNXR103151

222. L-Prolinylglycine transport via diffusion (extracellular to periplasm) (PROGLYtex)
   L-Prolinylglycine [extracellular space] <-> L-Prolinylglycine [periplasm]
   Genes: NLLLEJLF_00084 or NLLLEJLF_00548 or NLLLEJLF_00644 or NLLLEJLF_01137 or NLLLEJLF_01903 or NLLLEJLF_03043
   MetaNetX MNXR103191

223. L-proline transport via diffusion (extracellular to periplasm) (PROtex)
   L-Proline [extracellular space] <-> L-Proline [periplasm]
   Genes: NLLLEJLF_00084 or NLLLEJLF_00548 or NLLLEJLF_00644 or NLLLEJLF_01137 or NLLLEJLF_01903 or NLLLEJLF_03043
   MetaNetX MNXR103213

224. Phospho-L-serine transport via diffusion (extracellular to periplasm) (PSERtex)
   O-Phospho-L-serine [extracellular space] <-> O-Phospho-L-serine [periplasm]
   Genes: NLLLEJLF_00084 or NLLLEJLF_00548 or NLLLEJLF_00644 or NLLLEJLF_01137 or NLLLEJLF_01903 or NLLLEJLF_03043
   MetaNetX MNXR103246

225. Pseudouridine transport via diffusion (extracellular to periplasm) (PSURItex)
   Pseudouridine [extracellular space] <-> Pseudouridine [periplasm]
   Genes: NLLLEJLF_00548 or NLLLEJLF_01137 or NLLLEJLF_01903 or NLLLEJLF_03043

226. Putrescine transport via diffusion (extracellular to periplasm) (PTRCtex)
   Putrescine [extracellular space] <-> Putrescine [periplasm]
   Genes: NLLLEJLF_00084 or NLLLEJLF_00548 or NLLLEJLF_00644 or NLLLEJLF_01137 or NLLLEJLF_01903 or NLLLEJLF_03043
   MetaNetX MNXR103339

227. Pyridoxamine transport via diffusion (extracellular) (PYDAMtex)
   Pyridoxamine [extracellular space] <-> Pyridoxamine [periplasm]
   Genes: NLLLEJLF_00548 or NLLLEJLF_01137 or NLLLEJLF_01903 or NLLLEJLF_03043
   Rhea 28466, 28467; MetaNetX MNXR103358

228. Pyridoxine transport via diffusion (extracellular) (PYDXNtex)
   Pyridoxine [extracellular space] <-> Pyridoxine [periplasm]
   Genes: NLLLEJLF_00548 or NLLLEJLF_01137 or NLLLEJLF_01903 or NLLLEJLF_03043
   Rhea 28470, 28471; MetaNetX MNXR103364

229. Pyridoxal transport via diffusion (extracellular) (PYDXtex)
   Pyridoxal [extracellular space] <-> Pyridoxal [periplasm]
   Genes: NLLLEJLF_00548 or NLLLEJLF_01137 or NLLLEJLF_01903 or NLLLEJLF_03043
   Rhea 28462, 28463; MetaNetX MNXR103370

230. Pyruvate transport via diffusion (extracellular to periplasm) (PYRtex)
   Pyruvate [extracellular space] <-> Pyruvate [periplasm]
   Genes: NLLLEJLF_00084 or NLLLEJLF_00548 or NLLLEJLF_00644 or NLLLEJLF_01137 or NLLLEJLF_01903 or NLLLEJLF_02662 or NLLLEJLF_03043 or NLLLEJLF_04278
   MetaNetX MNXR103384

231. Quinate transport via diffusion (extracellular to periplasm) (QUIN2tex)
   Quinate [extracellular space] <-> Quinate [periplasm]
   Genes: NLLLEJLF_00548 or NLLLEJLF_01137 or NLLLEJLF_01903 or NLLLEJLF_03043
   Rhea 35195, 35196; MetaNetX MNXR103397

232. Ribose 5-phosphate transport via diffusion (extracellular to periplasm) (R5Ptex)
   Alpha-D-Ribose 5-phosphate [extracellular space] <-> Alpha-D-Ribose 5-phosphate [periplasm]
   Genes: NLLLEJLF_00084 or NLLLEJLF_00548 or NLLLEJLF_00644 or NLLLEJLF_01137 or NLLLEJLF_01903 or NLLLEJLF_03043
   MetaNetX MNXR103411

233. Raffinose transport transport via diffusion extracellular to periplasm (RAFFtex)
   Raffinose [extracellular space] <-> Raffinose [periplasm]
   Genes: NLLLEJLF_00548 or NLLLEJLF_01137 or NLLLEJLF_01903 or NLLLEJLF_03043
   MetaNetX MNXR103418

234. Ribose transport via diffusion (extracellular to periplasm) (RIBtex)
   D-Ribose [extracellular space] <-> D-Ribose [periplasm]
   Genes: NLLLEJLF_00084 or NLLLEJLF_00548 or NLLLEJLF_00644 or NLLLEJLF_01137 or NLLLEJLF_01903 or NLLLEJLF_03043
   MetaNetX MNXR104036

235. L-rhamnose transport via diffusion (extracellular to periplasm) (RMNtex)
   L-Rhamnose [extracellular space] <-> L-Rhamnose [periplasm]
   Genes: NLLLEJLF_00084 or NLLLEJLF_00548 or NLLLEJLF_00644 or NLLLEJLF_01137 or NLLLEJLF_01903 or NLLLEJLF_03043
   Rhea 34995, 34996; MetaNetX MNXR104042

236. D-sorbitol transport via diffusion (extracellular to periplasm) (SBTtex)
   D-Sorbitol [extracellular space] <-> D-Sorbitol [periplasm]
   Genes: NLLLEJLF_00084 or NLLLEJLF_00548 or NLLLEJLF_00644 or NLLLEJLF_01137 or NLLLEJLF_01903 or NLLLEJLF_03043
   MetaNetX MNXR104288

237. Selenate transport via diffusion (extracellular to periplasm) (SELtex)
   Selenate [extracellular space] <-> Selenate [periplasm]
   Genes: NLLLEJLF_00548 or NLLLEJLF_01137 or NLLLEJLF_01903 or NLLLEJLF_03043
   Rhea 34887, 34888; MetaNetX MNXR104327

238. L-serine transport via diffusion (extracellular to periplasm) (SERtex)
   L-Serine [extracellular space] <-> L-Serine [periplasm]
   Genes: NLLLEJLF_00084 or NLLLEJLF_00548 or NLLLEJLF_00644 or NLLLEJLF_01137 or NLLLEJLF_01903 or NLLLEJLF_03043
   Rhea 35031, 35032; MetaNetX MNXR104354

239. Shikimate transport via diffusion (extracellular to periplasm) (SKMtex)
   Shikimate [extracellular space] <-> Shikimate [periplasm]
   Genes: NLLLEJLF_00084 or NLLLEJLF_00548 or NLLLEJLF_00644 or NLLLEJLF_01137 or NLLLEJLF_01903 or NLLLEJLF_03043
   MetaNetX MNXR104394

240. Selenite transport via diffusion (extracellular to periplasm) (SLNTtex)
   Selenite [extracellular space] <-> Selenite [periplasm]
   Genes: NLLLEJLF_00548 or NLLLEJLF_01137 or NLLLEJLF_01903 or NLLLEJLF_03043
   Rhea 34891, 34892; MetaNetX MNXR104325

241. Sulfite transport via diffusion (extracellular to periplasm) (SO3tex)
   Sulfite [extracellular space] <-> Sulfite [periplasm]
   Genes: NLLLEJLF_00084 or NLLLEJLF_00548 or NLLLEJLF_00644 or NLLLEJLF_01137 or NLLLEJLF_01903 or NLLLEJLF_02662 or NLLLEJLF_03043 or NLLLEJLF_04278
   MetaNetX MNXR104460

242. Sulfate transport via diffusion (extracellular to periplasm) (SO4tex)
   Sulfate [extracellular space] <-> Sulfate [periplasm]
   Genes: NLLLEJLF_00084 or NLLLEJLF_00548 or NLLLEJLF_00644 or NLLLEJLF_01137 or NLLLEJLF_01903 or NLLLEJLF_02662 or NLLLEJLF_03043 or NLLLEJLF_04278
   Rhea 34983, 34984; MetaNetX MNXR104469

243. Spermidine transport via diffusion (extracellular to periplasm) (SPMDtex)
   Spermidine [extracellular space] <-> Spermidine [periplasm]
   Genes: NLLLEJLF_00084 or NLLLEJLF_00548 or NLLLEJLF_00644 or NLLLEJLF_01137 or NLLLEJLF_01903 or NLLLEJLF_03043
   Rhea 35039, 35040; MetaNetX MNXR104495

244. Succinate transport via diffusion (extracellular to periplasm) (SUCCtex)
   Succinate [extracellular space] <-> Succinate [periplasm]
   Genes: NLLLEJLF_00084 or NLLLEJLF_00548 or NLLLEJLF_00644 or NLLLEJLF_01137 or NLLLEJLF_01903 or NLLLEJLF_03043
   MetaNetX MNXR104619

245. Sucrose transport transport via diffusion (extracellular to periplasm) (SUCRtex)
   Sucrose [extracellular space] <-> Sucrose [periplasm]
   Genes: NLLLEJLF_00084 or NLLLEJLF_00548 or NLLLEJLF_01137 or NLLLEJLF_01903 or NLLLEJLF_03043
   MetaNetX MNXR104641

246. Sucrose transport via permease (SUCtpp)
   Sucrose [periplasm] -> Sucrose [cytosol]
   Genes: NLLLEJLF_01865
   MetaNetX MNXR104641

247. Sulfoaceate transport via diffusion (extracellular to periplasm) (SULFACtex)
   Sulfoacetate [extracellular space] <-> Sulfoacetate [periplasm]
   Genes: NLLLEJLF_00084 or NLLLEJLF_00548 or NLLLEJLF_00644 or NLLLEJLF_01137 or NLLLEJLF_01903 or NLLLEJLF_02662 or NLLLEJLF_03043 or NLLLEJLF_04278
   MetaNetX MNXR104646

248. D Tagatose transport via diffusion extracellular to periplasm (TAGtex)
   D-Tagatose [extracellular space] <-> D-Tagatose [periplasm]
   Genes: NLLLEJLF_00084 or NLLLEJLF_00548 or NLLLEJLF_01903 or NLLLEJLF_03043
   MetaNetX MNXR104707

249. D-tartrate transport via diffusion (extracellular to periplasm) (TARTRDtex)
   D-tartrate [extracellular space] <-> D-tartrate [periplasm]
   Genes: NLLLEJLF_00084 or NLLLEJLF_00548 or NLLLEJLF_01137 or NLLLEJLF_01903 or NLLLEJLF_03043
   Rhea 35199, 35200; MetaNetX MNXR104722

250. Tartrate transport via diffusion (extracellular to periplasm) (TARTRtex)
   L-tartrate [extracellular space] <-> L-tartrate [periplasm]
   Genes: NLLLEJLF_00084 or NLLLEJLF_00548 or NLLLEJLF_00644 or NLLLEJLF_01137 or NLLLEJLF_01903 or NLLLEJLF_03043
   MetaNetX MNXR104724

251. Taurine transport via diffusion (extracellular to periplasm) (TAURtex)
   Taurine [extracellular space] <-> Taurine [periplasm]
   Genes: NLLLEJLF_00084 or NLLLEJLF_00548 or NLLLEJLF_00644 or NLLLEJLF_01137 or NLLLEJLF_01903 or NLLLEJLF_02662 or NLLLEJLF_03043 or NLLLEJLF_04278
   MetaNetX MNXR104733

252. Thiocyanate transport via diffusion (extracellular to periplasm) (TCYNTtex)
   Thiocyanate [extracellular space] <-> Thiocyanate [periplasm]
   Genes: NLLLEJLF_00084 or NLLLEJLF_00548 or NLLLEJLF_00644 or NLLLEJLF_01137 or NLLLEJLF_01903 or NLLLEJLF_03043
   MetaNetX MNXR104749

253. Tetrathionate transport via diffusion extracellular to periplasm (TETtex)
   Tetrathionate [extracellular space] <-> Tetrathionate [periplasm]
   Genes: NLLLEJLF_00084 or NLLLEJLF_00548 or NLLLEJLF_01903 or NLLLEJLF_03043
   MetaNetX MNXR104796

254. Thymidine transport via diffusion (extracellular to periplasm) (THMDtex)
   Thymidine [extracellular space] <-> Thymidine [periplasm]
   Genes: NLLLEJLF_00084 or NLLLEJLF_00548 or NLLLEJLF_00644 or NLLLEJLF_01137 or NLLLEJLF_01903 or NLLLEJLF_03043
   MetaNetX MNXR104821

255. Thiamine transport via diffusion (extracellular to periplasm) (THMtex)
   Thiamin [extracellular space] <-> Thiamin [periplasm]
   Genes: NLLLEJLF_00084 or NLLLEJLF_00548 or NLLLEJLF_00644 or NLLLEJLF_01137 or NLLLEJLF_01903 or NLLLEJLF_03043
   MetaNetX MNXR131128

256. Phospho-L-threonine transport via diffusion (extracellular to periplasm) (THRPtex)
   L-Threonine O-3-phosphate [extracellular space] <-> L-Threonine O-3-phosphate [periplasm]
   Genes: NLLLEJLF_00084 or NLLLEJLF_00548 or NLLLEJLF_00644 or NLLLEJLF_01137 or NLLLEJLF_01903 or NLLLEJLF_03043
   MetaNetX MNXR104845

257. L-threonine transport via diffusion (extracellular to periplasm) (THRtex)
   L-Threonine [extracellular space] <-> L-Threonine [periplasm]
   Genes: NLLLEJLF_00084 or NLLLEJLF_00548 or NLLLEJLF_00644 or NLLLEJLF_01137 or NLLLEJLF_01903 or NLLLEJLF_03043
   Rhea 35019, 35020; MetaNetX MNXR104852

258. Thymine transport via diffusion (extracellular to periplasm) (THYMtex)
   Thymine [extracellular space] <-> Thymine [periplasm]
   Genes: NLLLEJLF_00084 or NLLLEJLF_00548 or NLLLEJLF_00644 or NLLLEJLF_01137 or NLLLEJLF_01903 or NLLLEJLF_03043
   MetaNetX MNXR104853

259. Trimethylamine N-oxide transport via diffusion (extracellular to periplasm) (TMAOtex)
   Trimethylamine N-oxide [extracellular space] <-> Trimethylamine N-oxide [periplasm]
   Genes: NLLLEJLF_00084 or NLLLEJLF_00548 or NLLLEJLF_00644 or NLLLEJLF_01137 or NLLLEJLF_01903 or NLLLEJLF_03043
   MetaNetX MNXR104882

260. Trimethylamine transport via diffusion (extracellular to periplasm) (TMAtex)
   Trimethylamine [extracellular space] <-> Trimethylamine [periplasm]
   Genes: NLLLEJLF_00084 or NLLLEJLF_00548 or NLLLEJLF_00644 or NLLLEJLF_01137 or NLLLEJLF_01903 or NLLLEJLF_03043
   MetaNetX MNXR104884

261. Trehalose transport via diffusion (extracellular to periplasm) (TREtex)
   Trehalose [extracellular space] <-> Trehalose [periplasm]
   Genes: NLLLEJLF_00084 or NLLLEJLF_00548 or NLLLEJLF_00644 or NLLLEJLF_01137 or NLLLEJLF_01903 or NLLLEJLF_03043
   Rhea 17629, 17630; MetaNetX MNXR104933

262. L-tryptophan transport via diffusion (extracellular to periplasm) (TRPtex)
   L-Tryptophan [extracellular space] <-> L-Tryptophan [periplasm]
   Genes: NLLLEJLF_00084 or NLLLEJLF_00548 or NLLLEJLF_00644 or NLLLEJLF_01137 or NLLLEJLF_01903 or NLLLEJLF_03043
   MetaNetX MNXR104949

263. Thiosulfate transport via diffusion (extracellular to periplasm) (TSULtex)
   Thiosulfate [extracellular space] <-> Thiosulfate [periplasm]
   Genes: NLLLEJLF_00084 or NLLLEJLF_00548 or NLLLEJLF_00644 or NLLLEJLF_01137 or NLLLEJLF_01903 or NLLLEJLF_02662 or NLLLEJLF_03043 or NLLLEJLF_04278
   Rhea 32807, 32808; MetaNetX MNXR104966

264. Tetracycline transport via diffusion (extracellular to periplasm) (TTRCYCtex)
   Tetracycline [extracellular space] <-> Tetracycline [periplasm]
   Genes: NLLLEJLF_00548 or NLLLEJLF_01137 or NLLLEJLF_01903 or NLLLEJLF_03043
   Rhea 35239, 35240; MetaNetX MNXR104976

265. Tyramine transport via diffusion (extracellular to periplasm) (TYMtex)
   Tyramine [extracellular space] <-> Tyramine [periplasm]
   Genes: NLLLEJLF_00084 or NLLLEJLF_00548 or NLLLEJLF_00644 or NLLLEJLF_01137 or NLLLEJLF_01903 or NLLLEJLF_03043
   MetaNetX MNXR104985

266. Phopho-L-tyrosine transport via diffusion (extracellular to periplasm) (TYRPtex)
   Phosphotyrosine [extracellular space] <-> Phosphotyrosine [periplasm]
   Genes: NLLLEJLF_00084 or NLLLEJLF_00548 or NLLLEJLF_00644 or NLLLEJLF_01137 or NLLLEJLF_01903 or NLLLEJLF_03043
   MetaNetX MNXR104999

267. L-tyrosine transport via diffusion (extracellular to periplasm) (TYRtex)
   L-Tyrosine [extracellular space] <-> L-Tyrosine [periplasm]
   Genes: NLLLEJLF_00084 or NLLLEJLF_00548 or NLLLEJLF_00644 or NLLLEJLF_01137 or NLLLEJLF_01903 or NLLLEJLF_03043
   MetaNetX MNXR105002

268. UDP-N-acetyl-D-glucosamine transport via diffusion (extracellular to periplasm) (UACGAMtex)
   UDP-N-acetyl-D-glucosamine [extracellular space] <-> UDP-N-acetyl-D-glucosamine [periplasm]
   Genes: NLLLEJLF_00084 or NLLLEJLF_00548 or NLLLEJLF_00644 or NLLLEJLF_01137 or NLLLEJLF_01903 or NLLLEJLF_03043
   MetaNetX MNXR105021

269. UDP-N-acetyl-D-galactosamine transport via diffusion (extracellular to periplasm) (UDPACGALtex)
   UDP-N-acetyl-D-galactosamine [extracellular space] <-> UDP-N-acetyl-D-galactosamine [periplasm]
   Genes: NLLLEJLF_00084 or NLLLEJLF_00548 or NLLLEJLF_00644 or NLLLEJLF_01137 or NLLLEJLF_01903 or NLLLEJLF_03043
   MetaNetX MNXR105046

270. UDPgalactose transport via diffusion (extracellular to periplasm) (UDPGALtex)
   UDPgalactose [extracellular space] <-> UDPgalactose [periplasm]
   Genes: NLLLEJLF_00084 or NLLLEJLF_00548 or NLLLEJLF_00644 or NLLLEJLF_01137 or NLLLEJLF_01903 or NLLLEJLF_03043
   MetaNetX MNXR105061

271. UDP-D-glucuronate transport via diffusion (extracellular to periplasm) (UDPGLCURtex)
   UDP-D-glucuronate [extracellular space] <-> UDP-D-glucuronate [periplasm]
   Genes: NLLLEJLF_00084 or NLLLEJLF_00548 or NLLLEJLF_00644 or NLLLEJLF_01137 or NLLLEJLF_01903 or NLLLEJLF_03043
   MetaNetX MNXR105066

272. UDPglucose transport via diffusion (extracellular to periplasm) (UDPGtex)
   UDPglucose [extracellular space] <-> UDPglucose [periplasm]
   Genes: NLLLEJLF_00084 or NLLLEJLF_00548 or NLLLEJLF_00644 or NLLLEJLF_01137 or NLLLEJLF_01903 or NLLLEJLF_03043
   MetaNetX MNXR143086

273. UMP transport via diffusion (extracellular to periplasm) (UMPtex)
   UMP [extracellular space] <-> UMP [periplasm]
   Genes: NLLLEJLF_00084 or NLLLEJLF_00548 or NLLLEJLF_00644 or NLLLEJLF_01137 or NLLLEJLF_01903 or NLLLEJLF_03043
   Rhea 27926, 27927; MetaNetX MNXR105127

274. Uric acid transport (URATEtex)
   Urate [extracellular space] <-> Urate [periplasm]
   Genes: NLLLEJLF_00548 or NLLLEJLF_01137 or NLLLEJLF_01903 or NLLLEJLF_03043

275. Uracil transport via diffusion (extracellular to periplasm) (URAtex)
   Uracil [extracellular space] <-> Uracil [periplasm]
   Genes: NLLLEJLF_00084 or NLLLEJLF_00548 or NLLLEJLF_00644 or NLLLEJLF_01137 or NLLLEJLF_01903 or NLLLEJLF_03043
   Rhea 27318, 27319; MetaNetX MNXR105147

276. Urea transport via diffusion (extracellular to periplasm) (UREAtex)
   Urea [extracellular space] <-> Urea [periplasm]
   Genes: NLLLEJLF_00084 or NLLLEJLF_00548 or NLLLEJLF_00644 or NLLLEJLF_01137 or NLLLEJLF_01903 or NLLLEJLF_03043
   Rhea 32799, 32800; MetaNetX MNXR105156

277. L-valine transport via diffusion (extracellular to periplasm) (VALtex)
   L-Valine [extracellular space] <-> L-Valine [periplasm]
   Genes: NLLLEJLF_00084 or NLLLEJLF_00548 or NLLLEJLF_00644 or NLLLEJLF_01137 or NLLLEJLF_01903 or NLLLEJLF_02662 or NLLLEJLF_03043 or NLLLEJLF_04278
   Rhea 29703, 29704; MetaNetX MNXR105190

278. Xanthine transport via diffusion (extracellular to periplasm) (XANtex)
   Xanthine [extracellular space] <-> Xanthine [periplasm]
   Genes: NLLLEJLF_00084 or NLLLEJLF_00548 or NLLLEJLF_00644 or NLLLEJLF_01137 or NLLLEJLF_01903 or NLLLEJLF_03043
   MetaNetX MNXR105226

279. XMP transport via diffusion (extracellular to periplasm) (XMPtex)
   Xanthosine 5'-phosphate [extracellular space] <-> Xanthosine 5'-phosphate [periplasm]
   Genes: NLLLEJLF_00084 or NLLLEJLF_00548 or NLLLEJLF_00644 or NLLLEJLF_01137 or NLLLEJLF_01903 or NLLLEJLF_03043
   MetaNetX MNXR105231

280. Xanthosine transport via diffusion (extracellular to periplasm) (XTSNtex)
   Xanthosine [extracellular space] <-> Xanthosine [periplasm]
   Genes: NLLLEJLF_00084 or NLLLEJLF_00548 or NLLLEJLF_00644 or NLLLEJLF_01137 or NLLLEJLF_01903 or NLLLEJLF_03043
   MetaNetX MNXR105247

281. L-xylulose transport via diffusion (extracellular to periplasm) (XYLUtex)
   L-Xylulose [extracellular space] <-> L-Xylulose [periplasm]
   Genes: NLLLEJLF_00084 or NLLLEJLF_00548 or NLLLEJLF_00644 or NLLLEJLF_01137 or NLLLEJLF_01903 or NLLLEJLF_03043
   MetaNetX MNXR138931

282. D-xylose transport via diffusion (extracellular to periplasm) (XYLtex)
   D-Xylose [extracellular space] <-> D-Xylose [periplasm]
   Genes: NLLLEJLF_00084 or NLLLEJLF_00548 or NLLLEJLF_00644 or NLLLEJLF_01137 or NLLLEJLF_01903 or NLLLEJLF_03043
   MetaNetX MNXR105270

283. Zinc (Zn+2) transport via diffusion (extracellular to periplasm) (Zn2tex)
   Zinc [extracellular space] <-> Zinc [periplasm]
   Genes: NLLLEJLF_00084 or NLLLEJLF_00548 or NLLLEJLF_00644 or NLLLEJLF_01137 or NLLLEJLF_01903 or NLLLEJLF_02662 or NLLLEJLF_03043 or NLLLEJLF_04278
   Rhea 29351, 29352; MetaNetX MNXR105280